Arginine and proline metabolism in Vibrio parahaemolyticus BB22OP
Subsystem of AGORA2 Vibrio parahaemolyticus BB22OP, a genome-scale metabolic model of Vibrio parahaemolyticus BB22OP, version 2.01. It holds 41 reactions and 71 genes.

- 1-Pyrroline-4-hydroxy-2-carboxylate + Water + proton ⇌ 2,5-Dioxopentanoate + Ammonium in the cytosol. 1-Pyrroline-4-hydroxy-2-carboxylate aminohydrolase (decyclizing) (EC 3.5.4.22), encoded by VPBB_RS06395 or (VPBB_RS18410 or VPBB_RS03265).
- trans-4-hydroxy-L-proline ⇌ cis-4-Hydroxy-D-proline in the cytosol. trans-4-Hydroxy-L-proline 2-epimerase (EC 5.1.1.8), encoded by VPBB_RS06375.
- 5-Deoxyadenosine + Water → 5-deoxyribose + Adenine in the cytosol. 5-deoxyadenosine nuclosidase, no gene assigned.
- N(2)-acetyl-L-ornithine + Carbamoyl phosphate → N-Acetyl-L-citrulline + hydrogenphosphate in the cytosol. N-acetylornithine carbamoyltransferase (EC 2.1.3.9), encoded by WP_015297289.1 or VPBB_RS20660 or WP_015313413.1 or VPBB_RS12340.
- N(2)-acetyl-L-ornithine + 2-Oxoglutarate ⇌ 2-acetamido-5-oxopentanoate + L-glutamate in the cytosol. acetylornithine transaminase (EC 2.6.1.11), encoded by 1211705.3.2661_7.peg.
- ATP + L-glutamate → ADP + L-Glutamate 5-phosphate in the cytosol. glutamate 5-kinase (EC 2.7.2.11), encoded by 1211705.3.650.peg.
- L-Glutamate 5-phosphate + proton + Nicotinamide adenine dinucleotide phosphate - reduced ⇌ L-Glutamate 5-semialdehyde + Nicotinamide adenine dinucleotide phosphate + hydrogenphosphate in the cytosol. Glutamate-5-semialdehyde dehydrogenase, reversible (EC 1.2.1.41), encoded by 1211705.3.651.peg.
- N(2)-acetyl-L-ornithine + L-glutamate ⇌ N-acetyl-L-glutamate(2-) + Ornithine in the cytosol. ornithine transacetylase (EC 2.3.1.35), encoded by 1211705.3.2662_17.peg or 1211705.3.4477_17.peg.
- 4-Aminobutanoate + L-arginine ⇌ 4-Guanidinobutanoate + Ornithine in the cytosol. L-Arginine:glycine amidinotransferase, encoded by VPBB_RS22420 or VPBB_RS20655 or WP_005477127.1 or WP_005463537.1.
- 4-Guanidinobutanoate + Water ⇌ 4-Aminobutanoate + Urea in the cytosol. 4-Guanidinobutanoate amidinohydrolase, encoded by VPBB_RS20950 or WP_015313446.1.
- Water + 2 proton + Urea → Carbon dioxide + 2 Ammonium in the cytosol. urease (EC 3.5.1.5), encoded by WP_015296867.1 or VPBB_RS08275.
- Ornithine → Ammonium + L-proline in the cytosol. ornithine cyclodeaminase (EC 4.3.1.12), encoded by 1211705.3.1269.peg.
- Nicotinamide adenine dinucleotide phosphate + L-proline ⇌ 1-Pyrroline-5-carboxylate + 2 proton + Nicotinamide adenine dinucleotide phosphate - reduced in the cytosol. L-ProlineNADP+ 5-oxidoreductase (EC 1.5.1.2), encoded by VPBB_RS12405 or WP_005482485.1.
- Nicotinamide adenine dinucleotide + L-proline → 1-Pyrroline-5-carboxylate + 2 proton + Nicotinamide adenine dinucleotide - reduced in the cytosol. L-ProlineNAD+ 5-Oxidoreductase (EC 1.5.1.2, 1.5.99.8), encoded by WP_005482485.1 or VPBB_RS12405.
- Flavin adenine dinucleotide oxidized + L-proline → 1-Pyrroline-5-carboxylate + Flavin adenine dinucleotide reduced + proton in the cytosol. Proline Dehydrogenase (EC 1.5.-.-, 1.5.99.8), encoded by VPBB_RS23120.
- L-proline ⇌ D-proline in the cytosol. proline racemase (EC 5.1.1.4), encoded by VPBB_RS06375.
- Allophanate + Water + 3 proton → 2 Carbon dioxide + 2 Ammonium in the cytosol. allophanate hydrolase (EC 3.5.1.54), encoded by (WP_015313237.1 or WP_025626088.1) or (VPBB_RS19345 and VPBB_RS19340).
- L-arginine + Water → L-citrulline + Ammonium in the cytosol. Arginine deiminase (EC 3.5.3.6), encoded by (WP_015297312.1 or VPBB_RS12680) or (VPBB_RS12680 or WP_015297312.1).
- L-arginine + proton → agmatinium(2+) + Carbon dioxide in the cytosol. arginine decarboxylase (EC 4.1.1.19), encoded by VPBB_RS16065 or WP_031791450.1.
- agmatinium(2+) + Water → N-Carbamoylputrescine + Ammonium in the cytosol. Agmantine deiminase (EC 3.5.3.12), encoded by VPBB_RS08270 or WP_015296866.1.
- Water + 2 proton + N-Carbamoylputrescine → Carbon dioxide + Ammonium + Putrescine in the cytosol. N-Carbamoylputrescine amidase (EC 3.5.1.53), no gene assigned.
- Putrescine + Spermidine ⇌ trimethylenediaminium + Homospermidine in the cytosol. Spermidine:putrescine 4-aminobutyltransferase, encoded by WP_005457737.1 or VPBB_RS13465.
- 2 Putrescine ⇌ Homospermidine + Ammonium in the cytosol. Putrescine:putrescine 4-aminobutyltransferase (ammonia-forming), encoded by WP_005457737.1 or VPBB_RS13465.
- agmatinium(2+) + Water → Putrescine + Urea in the cytosol. agmatinase (EC 3.5.3.11), encoded by VPBB_RS16060 or WP_005393578.1.
- L-arginine ⇌ D-arginine in the cytosol. Arginine racemase, encoded by VPBB_RS00130 or VPBB_RS10280.
- L-arginine + Succinyl-CoA → Coenzyme A + proton + N2-Succinyl-L-arginine in the cytosol. Arginine succinyltransferase (EC 2.3.1.109), encoded by VPBB_RS13610 or WP_005458129.1.
- 2 Water + 2 proton + N2-Succinyl-L-arginine → Carbon dioxide + 2 Ammonium + N2-Succinyl-L-ornithine in the cytosol. Succinylarginine dihydrolase (EC 2.6.1.69), encoded by WP_015297312.1 or VPBB_RS12680.
- 2-Oxoglutarate + N2-Succinyl-L-ornithine → L-glutamate + N2-Succinyl-L-glutamate 5-semialdehyde in the cytosol. Succinylornithine transaminase (EC 2.6.1.81), encoded by VPBB_RS13615 or WP_025501956.1.
- Water + Nicotinamide adenine dinucleotide + N2-Succinyl-L-glutamate 5-semialdehyde → 2 proton + Nicotinamide adenine dinucleotide - reduced + N2-Succinyl-L-glutamate in the cytosol. Succinylglutamic semialdehyde dehydrogenase (EC 1.2.1.71), encoded by VPBB_RS13605.
- Water + N2-Succinyl-L-glutamate → L-glutamate + Succinate in the cytosol. Succinylglutamate desuccinylase (EC 3.5.1.96), encoded by (VPBB_RS06275 or WP_005486687.1) or (VPBB_RS06275 or WP_005486687.1).
- creatinine + Water + proton ⇌ N-Methylhydantoin + Ammonium in the cytosol. Creatinine iminohydrolase, encoded by VPBB_RS15260 or VPBB_RS08955 or WP_041954450.1 or VPBB_RS03275.
- 2-Oxoglutarate + erythro-4-hydroxy-L-glutamate(1-) → 4-hydroxy-2-oxoglutarate(2-) + L-glutamate in the cytosol. L-Erythro-4-Hydroxyglutamate:2-Oxoglutarate Aminotransferase (EC 2.6.1.1), encoded by VPBB_RS08850 or VPBB_RS19505 or WP_015313255.1 or VPBB_RS04540.
- 4-hydroxy-2-oxoglutarate(2-) ⇌ glyoxylate + Pyruvate in the cytosol. 2-dehydro-3-deoxy-phosphogluconate aldolase (EC 4.1.2.14), encoded by ((VPBB_RS00340 or VPBB_RS15605) and (VPBB_RS00340 or VPBB_RS15605)) or (VPBB_RS15605 or VPBB_RS00340).
- gamma-glutamyl-gamma-butyraldehyde + Water + Nicotinamide adenine dinucleotide phosphate ⇌ gamma-glutamyl-gamma aminobutyric acid + 2 proton + Nicotinamide adenine dinucleotide phosphate - reduced in the cytosol. gamma-glutamyl-gamma aminobutyric acid dehydrogenase (EC 1.2.1.-), encoded by (VPBB_RS08285 or VPBB_RS08265 or WP_015296869.1) or (VPBB_RS10210 or WP_005460137.1 or WP_029826530.1 or VPBB_RS09945).
- gamma-glutamyl-gamma-butyraldehyde + Water + Nicotinamide adenine dinucleotide ⇌ gamma-glutamyl-gamma aminobutyric acid + 2 proton + Nicotinamide adenine dinucleotide - reduced in the cytosol. Gamma-glutamyl-gamma aminobutyric acid dehydrogenase, NAD (EC 1.2.1.-), encoded by (WP_015296869.1 or VPBB_RS08265 or VPBB_RS08285) or (VPBB_RS09945 or VPBB_RS10210 or WP_005460137.1 or WP_029826530.1).
- ATP + Reduced glutathione + Spermidine → ADP + Glutathionylspermidine + proton + hydrogenphosphate in the cytosol. Glutathionylspermidine synthetase (EC 6.3.1.8), encoded by WP_015296496.1.
- S-Adenosyl-L-methionine + [Myeline basic protein] L-arginine ⇌ S-Adenosyl-L-homocysteine + proton + [Myeline basic protein] N(omega)-methyl-L-arginine in the cytosol. S-Adenosyl-L-methionine:[myelin-basic-protein]-arginine N-omega methyltransferase, encoded by WP_015297343.1.
- 5-Methylthioadenosine + Water → 5-Methylthio-D-ribose + Adenine in the cytosol. methylthioadenosine nucleosidase (EC 3.2.2.16), encoded by (VPBB_RS02300 or VPBB_RS20225) and (VPBB_RS20225 or VPBB_RS02300).
- trans-4-hydroxy-L-proline + Flavin adenine dinucleotide oxidized ⇌ L-1-Pyrroline-3-hydroxy-5-carboxylate + Flavin adenine dinucleotide reduced + proton in the cytosol. Proline dehydrogenase (trans-4-Hydroxy-L-proline) (EC 1.5.99.8), encoded by VPBB_RS23120.
- Acetyl-CoA + Spermidine → N(1)-acetylspermidinium(2+) + Coenzyme A + proton in the cytosol. Spermidine acetyltransferase (EC 2.3.1.57), encoded by WP_005459711.1 or VPBB_RS17395.
- Acetyl-CoA + Spermidine → Coenzyme A + proton + N(8)-acetylspermidinium(2+) in the cytosol. Spermidine acetyltransferase (N8) (EC 2.3.1.57, 2.6.1.29), encoded by VPBB_RS17395 or WP_005459711.1.

Genes: VPBB_RS06395, VPBB_RS18410, VPBB_RS03265, VPBB_RS20950, WP_015313446.1, VPBB_RS06375, WP_015297289.1, VPBB_RS20660, WP_015313413.1, VPBB_RS12340, 1211705.3.2661_7.peg, VPBB_RS08270, WP_015296866.1, VPBB_RS16060, WP_005393578.1, WP_015313237.1, WP_025626088.1, VPBB_RS19345, VPBB_RS19340, VPBB_RS22420, VPBB_RS20655, WP_005477127.1, WP_005463537.1, WP_015297312.1, VPBB_RS12680, VPBB_RS16065, WP_031791450.1, VPBB_RS00130, VPBB_RS10280, VPBB_RS13610, WP_005458129.1, VPBB_RS15260, VPBB_RS08955, WP_041954450.1, VPBB_RS03275, VPBB_RS00340, VPBB_RS15605, VPBB_RS08850, VPBB_RS19505, WP_015313255.1, VPBB_RS04540, 1211705.3.651.peg, VPBB_RS08285, VPBB_RS08265, WP_015296869.1, VPBB_RS10210, WP_005460137.1, WP_029826530.1, VPBB_RS09945, 1211705.3.650.peg, WP_015296496.1, WP_015297343.1, VPBB_RS02300, VPBB_RS20225, 1211705.3.1269.peg, 1211705.3.2662_17.peg, 1211705.3.4477_17.peg, VPBB_RS12405, WP_005482485.1, VPBB_RS23120, WP_005457737.1, VPBB_RS13465, VPBB_RS06275, WP_005486687.1, VPBB_RS13605, VPBB_RS13615, WP_025501956.1, WP_005459711.1, VPBB_RS17395, WP_015296867.1, VPBB_RS08275